Glutathione metabolism in Chlamydia trachomatis serovar E (strain E/11023)
Subsystem of Path2Models BMID000000142764, a genome-scale metabolic model of Chlamydia trachomatis serovar E (strain E/11023). It holds 4 reactions and 5 genes.
The model assigns no subsystems; reactions are grouped by the KEGG pathway of their KEGG reaction, so a group may be only a fragment of its pathway. Arrows are two-way because the pipeline did not curate directions.

- CO(2) + D-ribulose 5-phosphate(2-) + NADPH <-> 6-phosphonatooxy-D-gluconate + NADP(+) in the intracellular. 6-phospho-D-gluconate:NADP+ 2-oxidoreductase (decarboxylating) (EC 1.1.1.-, 1.1.1.44), encoded by E11023_00335 or MetaCyc_GJU4_67_MONOMER. KEGG R01528.
- H(+) + 6-O-phosphono-D-glucono-1,5-lactone + NADPH <-> NADP(+) + beta-D-glucose 6-phosphate(2-) in the intracellular. D-glucose-6-phosphate:NADP+ 1-oxidoreductase (EC 1.1.1.49), encoded by E11023_00955 or MetaCyc_GJU4_194_MONOMER. KEGG R00835, R02736.
- H2O + L-cysteinylglycine <-> glycine + L-cysteine zwitterion in the intracellular. L-cysteinylglycine dipeptidase (EC 3.4.11.1, 3.4.11.2, 3.4.11.23, 3.4.13.-, 3.4.13.18, 3.4.13.3), encoded by E11023_00240. KEGG R00899.
- H2O + R-S-Cysteinylglycine <-> S-alkyl-L-cysteine + glycine in the intracellular. R04951 (EC 3.4.11.1, 3.4.11.2, 3.4.11.23, 3.4.13.-), encoded by E11023_00240. KEGG R04951.

Genes: E11023_00335, MetaCyc_GJU4_67_MONOMER, E11023_00955, MetaCyc_GJU4_194_MONOMER, E11023_00240